Phosphate and sulfur in Azotobacter vinelandii CA6
Subsystem of Azotobacter vinelandii CA6 (jmcamza/biotech-strains-gems), a genome-scale metabolic model of Azotobacter vinelandii CA6. It holds 6 reactions and 1 gene.
The model file names no subsystems; reactions are grouped by the subsystem or pathway that their identifiers have in BiGG, VMH, KEGG or MetaCyc, so a group may be only a fragment of its pathway.

reaction | equation | compartment | EC | gene rule | PMID
FDMO1: FMN dependent monooxygenase  ethanesulfonate | O2 + Ethanesulfonate + Flavin mononucleotide reduced → Acetaldehyde + FMN + H+ + H2O + Sulfite | cytosol | - | ssuD | -
FDMO_1: FmnRD dependent monooxygenase  methanesulfonate | Methanesulfonate + O2 + Flavin mononucleotide reduced → Formaldehyde + FMN + H+ + H2O + Sulfite | cytosol | - | ssuD | -
FDMO2_1: FMN dependent monooxygenase  butanesulfonate | O2 + Butanesulfonate + Flavin mononucleotide reduced → Butanal + FMN + H+ + H2O + Sulfite | cytosol | - | ssuD | -
FDMO4_1: FMN dependent monooxygenase  taurine | O2 + Taurine + Flavin mononucleotide reduced → FMN + H+ + H2O + Sulfite + Aminoacetaldehyde | cytosol | - | ssuD | -
FDMO5_1: FMN dependent monooxygenase  sulfoacetate | O2 + Flavin mononucleotide reduced + Sulfoacetate → FMN + Glyoxylate + H+ + H2O + Sulfite | cytosol | - | ssuD | -
FDMO6_1: FMN dependent monooxygenase  isethionate | O2 + Flavin mononucleotide reduced + Isethionate → FMN + Glycolaldehyde + H+ + H2O + Sulfite | cytosol | - | ssuD | -